Styrene degradation in Parasutterella excrementihominis (metagenomic species pangenome msp_0145)
Subsystem of Gut microbiome atlas model msp_0145, a genome-scale metabolic model of Parasutterella excrementihominis (metagenomic species pangenome msp_0145). It holds 3 reactions.
The model file names no subsystems; reactions are grouped by the subsystem or pathway that their identifiers have in BiGG, VMH, KEGG or MetaCyc, so a group may be only a fragment of its pathway.

1. 2-Hydroxy-6-oxoocta-2,4,7-trienoate formylhydrolase, EC 3.7.1.9
   H2O + 2-Hydroxy-6-oxoocta-2,4,7-trienoate -> H+ + Acrylate + Oxopent-4-enoate  (cytosol)

2. AMID5, EC 3.5.1.4
   H2O + Acrylamide -> NH3 + Acrylate  (cytosol)

3. phenylacetonitrile aminohydrolase, EC 3.5.5.1
   NH3 + PACT -> 2 H2O + H+ + Benzyl cyanide  (cytosol)